De Novo Triacylglycerol Biosynthesis TG(i-19:0/i-21:0/i-16:0) (SMP0107259, PW108300)

Organism: Rattus norvegicus
Category: Metabolic

Summary:
A triglyceride (TG, triacylglycerol, TAG, or triacylglyceride) is an ester derived from glycerol and three fatty acids. Triglycerides are the main constituents of body fat in humans and other animals, as well as vegetable fat. They are also present in the blood to enable the bidirectional transference of adipose fat and blood glucose from the liver, and are a major component of human skin oils (Wikipedia). De novo biosynthesis of triglycerides is also known as the phosphatidic acid pathway, and it is mainly associated with the liver and adipose tissue. All membrane-localized enzymes are coloured dark green in the image. First, dihydroxyacetone phosphate (or glycerone phosphate) from glycolysis is used by the cytosolic enzyme glycerol-3-phosphate dehydrogenase [NAD(+)] to synthesize sn-glycerol 3-phosphate. Second, the mitochondrial outer membrane enzyme glycerol-3-phosphate acyltransferase esterifies an acyl-group to the sn-1 position of sn-glycerol 3-phosphate to form 1-acyl-sn-glycerol 3-phosphate (lysophosphatidic acid or LPA). The next three steps are localized to the endoplasmic reticulum membrane. The enzyme 1-acyl-sn-glycerol-3-phosphate acyltransferase converts LPA into phosphatidic acid (1,2-diacyl-sn-glycerol 3-phosphate) by esterifying an acyl-group to the sn-2 position of the glycerol backbone. Next, magnesium-dependent phosphatidate phosphatase catalyzes the conversion of phosphatidic acid into diacylglycerol. Last, the enzyme diacylglycerol O-acyltransferase synthesizes triacylglycerol from diacylglycerol and a fatty acyl-CoA.

Proteins:
Glycerol-3-phosphate dehydrogenase [NAD(+)] (Gpd1l, D3ZAP9); Glycerol-3-phosphate acyltransferase 2, mitochondrial (Gpat2, D3ZI76); 1-acylglycerol-3-phosphate O-acyltransferase 1; Lipin 2; Diacylglycerol O-acyltransferase 1 (Dgat1, Q9ERM3)

Metabolites:
Coenzyme A; DG(i-19:0/i-21:0/0:0); Dihydroxyacetone phosphate; Glycerol 3-phosphate; Hydrogen Ion; Isoheneicosanoyl-CoA; Isohexadecanoyl-CoA; Isononadecanoyl-CoA; LPA(i-19:0/0:0); NAD; NADH; PA(i-19:0/i-21:0); Phosphate; TG(i-19:0/i-21:0/i-16:0); Water

Steps:
1. NADH + Dihydroxyacetone phosphate + Hydrogen Ion => NAD + Glycerol 3-phosphate; enzyme: Glycerol-3-phosphate dehydrogenase [NAD(+)], cytoplasmic (Gpd1l)
2. Isononadecanoyl-CoA + Glycerol 3-phosphate => Coenzyme A + LPA(i-19:0/0:0); enzyme: Glycerol-3-phosphate acyltransferase 2, mitochondrial (Gpat2)
3. Transport: LPA(i-19:0/0:0) [Mitochondrial Outer Membrane] => LPA(i-19:0/0:0) [Endoplasmic Reticulum Membrane]
4. LPA(i-19:0/0:0) + Isoheneicosanoyl-CoA => Coenzyme A + PA(i-19:0/i-21:0); enzyme: 1-acylglycerol-3-phosphate O-acyltransferase 1
5. PA(i-19:0/i-21:0) + Water => DG(i-19:0/i-21:0/0:0) + Phosphate; enzyme: Lipin 2
6. DG(i-19:0/i-21:0/0:0) + Isohexadecanoyl-CoA => Coenzyme A + TG(i-19:0/i-21:0/i-16:0); enzyme: Diacylglycerol O-acyltransferase (Dgat1)

Linked pathways:
Glycolysis via Dihydroxyacetone phosphate